Vitamin B6 metabolism in Coxiella burnetii RSA 493
Subsystem of KBase model GCF_000007765.2, a genome-scale metabolic model of Coxiella burnetii RSA 493. It holds 8 reactions and 6 genes.
The model file names no subsystems; reactions are grouped by the subsystem or pathway that their identifiers have in BiGG, VMH, KEGG or MetaCyc, so a group may be only a fragment of its pathway.

1. pyridoxine 5'-phosphate synthase (rxn04070_c0), EC 2.6.99.2
   1-deoxy-D-xylulose5-phosphate + 3-Amino-2-oxopropyl phosphate => 2 H2O + Phosphate + H+ + Pyridoxine phosphate  (cytosol)
   Genes: pdxJ [CBU_1494]

2. Pyridoxine 5-phosphate:oxygen oxidoreductase (deaminating) (rxn00209_c0), EC 1.4.3.5
   O2 + Pyridoxine phosphate => Pyridoxal phosphate + H2O2  (cytosol)
   Genes: pdxH [CBU_0928]

3. D-erythrose 4-phosphate:NAD+ oxidoreductase (rxn01331_c0), EC 1.2.1.72
   H2O + NAD + D-Erythrose4-phosphate => NADH + 2 H+ + 4-Phosphoerythronate  (cytosol)
   Genes: gap [CBU_1783]

4. 4-phospho-D-erythronate:NAD+ 2-oxidoreductase (rxn02939_c0), EC 1.1.1.290
   NAD + 4-Phosphoerythronate <=> NADH + H+ + 2-Oxo-3-hydroxy-4-phosphobutanoate  (cytosol)
   Genes: CBU_1812

5. O-Phospho-4-hydroxy-L-threonine:2-oxoglutarate aminotransferase (rxn03445_c0), EC 2.6.1.52
   2-Oxoglutarate + 4-(Phosphonooxy)-threonine <=> L-Glutamate + 2-Oxo-3-hydroxy-4-phosphobutanoate  (cytosol)
   Genes: serC [CBU_0525]

6. Pyridoxamine-5'-phosphate:oxygen oxidoreductase (deaminating) (rxn00208_c0), EC 1.4.3.5
   H2O + O2 + Pyridoxamine phosphate => NH3 + Pyridoxal phosphate + H2O2  (cytosol)
   Genes: pdxH [CBU_0928]

7. NAD-dependent threonine 4-phosphate dehydrogenase (rxn03951_c0), EC 1.1.1.262
   NAD + 4-(Phosphonooxy)-threonine <=> NADH + H+ + 2-Amino-3-oxo-4-phosphonooxybutyrate  (cytosol)
   Genes: pdxA [CBU_1981]

8. Pyridoxal 5-phosphate synthase (rxn05144_c0)
   L-Glutamine + Glyceraldehyde3-phosphate + D-Ribulose5-phosphate => 3 H2O + Phosphate + Pyridoxal phosphate + L-Glutamate + H+  (cytosol)

Genes: pdxJ, gap, pdxH, pdxA, CBU_1812, serC